ecoli_k12_genome (kshitijtandon/fisabio-gapseq-workshop): N-acetylglucosamine degradation I
Organism: an organism or community that the file does not name
4 reactions and 2 genes.

reaction | equation | compartment | EC | gene rule | PMID
N-Acetyl-D-glucosamine-6-phosphate amidohydrolase | H2O + N-Acetyl-D-glucosamine 6-phosphate → Acetate + D-Glucosamine phosphate | cytosol | 3.5.1.25, 3.5.1.80 | NP_415203.1 | -
N-Acetyl-D-galactosamine 6-phosphate amidohydrolase | H2O + N-Acetyl-D-galactosamine 6-phosphate ⇌ Acetate + D-Galactosamine 6-phosphate | cytosol | 3.5.1.25, 3.5.1.80 | NP_415203.1 | -
D-glucosamine-6-phosphate aminohydrolase (ketol isomerizing) | H2O + D-Glucosamine phosphate → NH3 + D-fructose-6-phosphate | cytosol | 3.5.99.6, 5.3.1.10 | NP_415204.1 | -
D-glucosamine-6-phosphate aminohydrolase (ketol isomerizing) | H2O + D-Glucosamine phosphate → NH3 + 6-O-phosphonato-beta-D-fructofuranose | cytosol | 3.5.99.6, 5.3.1.10 | NP_415204.1 | -